Mada85 (Talon-Jost/SynCom): aliphatic glucosinolate biosynthesis, side chain elongation cycle
Organism: an organism or community that the file does not name
3 reactions and 1 gene.

1. (2R,3S)-3-methylmalate:NAD+ oxidoreductase, EC 1.1.1.85
   NAD + D-erythro-3-Methylmalate → CO2 + NADH + 2-Oxobutyrate  (cytosol)
   Genes: gnl_DSMZ_unitig_0_quiver_consensus_942094_943119

2. 3-Isopropylmalate:NAD+ oxidoreductase, EC 1.1.1.85
   NAD + 3-Isopropylmalate ⇌ H+ + NADH + 2-isopropyl-3-oxosuccinate  (cytosol)
   Genes: gnl_DSMZ_unitig_0_quiver_consensus_942094_943119

3. 3-isopropylmalate dehydrogenase, EC 1.1.1.85
   NAD + 3-Isopropylmalate → CO2 + NADH + 4MOP  (cytosol)
   Genes: gnl_DSMZ_unitig_0_quiver_consensus_942094_943119